Pathway: Biosynthesis of unsaturated fatty acids - Agrobacterium tumefaciens S33
KEGG pathway ata01040
Organism: Agrobacterium tumefaciens S33 (Prokaryotes > Bacteria > Alphaproteobacteria > Agrobacterium)
Genes are placed on KEGG's reference pathway by orthology. The organism may not use every step.
Class: Metabolism > Lipid metabolism

Reactions
* Palmitoyl-CoA => Hexadecanoic acid. Palmitoyl-CoA + H2O <=> CoA + Hexadecanoic acid (R01274, EC 3.1.2.2, 3.1.2.20, 3.1.2.-). Catalysed by acyl-CoA thioesterase I: AWN88_18275; acyl-CoA thioesterase II: AWN88_18635; acyl-CoA thioesterase: AWN88_15015, AWN88_06325.
